Cardiolipin Biosynthesis CL(14:0/i-19:0/i-20:0/i-24:0) (PW205882)

Organism: Homo sapiens
Category: Metabolic

Description:
Cardiolipin (CL) is an important component of the inner mitochondrial membrane where it constitutes about 20% of the total lipid composition. It is essential for the optimal function of numerous enzymes that are involved in mitochondrial energy metabolism (Wikipedia). Cardiolipin biosynthesis occurs mainly in the mitochondria, but there also exists an alternative synthesis route for CDP-diacylglycerol that takes place in the endoplasmic reticulum. This second route may supplement this pathway. All membrane-localized enzymes are coloured dark green in the image. First, dihydroxyacetone phosphate (or glycerone phosphate) from glycolysis is used by the cytosolic enzyme glycerol-3-phosphate dehydrogenase [NAD(+)] to synthesize sn-glycerol 3-phosphate. Second, the mitochondrial outer membrane enzyme glycerol-3-phosphate acyltransferase esterifies an acyl-group to the sn-1 position of sn-glycerol 3-phosphate to form 1-acyl-sn-glycerol 3-phosphate (lysophosphatidic acid or LPA). Third, the enzyme 1-acyl-sn-glycerol-3-phosphate acyltransferase converts LPA into phosphatidic acid (PA or 1,2-diacyl-sn-glycerol 3-phosphate) by esterifying an acyl-group to the sn-2 position of the glycerol backbone. PA is then transferred to the inner mitochondrial membrane to continue cardiolipin synthesis. Fourth, magnesium-dependent phosphatidate cytidylyltransferase catalyzes the conversion of PA into CDP-diacylglycerol. Fifth, CDP-diacylglycerol--glycerol-3-phosphate 3-phosphatidyltransferase synthesizes phosphatidylglycerophosphate (PGP). Sixth, phosphatidylglycerophosphatase and protein-tyrosine phosphatase dephosphorylates PGP to form phosphatidylglycerol (PG). Last, cardiolipin synthase catalyzes the synthesis of cardiolipin by transferring a phosphatidyl group from a second CDP-diacylglycerol to PG. It requires a divalent metal cation cofactor.

Proteins:
Glycerol-3-phosphate dehydrogenase [NAD(+)], cytoplasmic (GPD1, P21695); 1-Acyl-sn-glycerol-3-phosphate acyltransferase epsilon (AGPAT5, Q9NUQ2); Phosphatidate cytidylyltransferase 2 (CDS2, O95674); CDP-diacylglycerol--glycerol-3-phosphate 3-phosphatidyltransferase, mitochondrial (PGS1, Q32NB8); Phosphatidylglycerophosphatase and protein-tyrosine phosphatase 1 (PTPMT1, Q8WUK0); Cardiolipin synthase (CRLS1, Q9UJA2); Glycerol-3-phosphate acyltransferase

Genes in the diagram:
GPAM

Metabolites:
CDP-DG(i-20:0/i-24:0); Coenzyme A; Cytidine monophosphate; Cytidine triphosphate; Dihydroxyacetone phosphate; Glycerol 3-phosphate; Hydrogen Ion; Isononadecanoyl-CoA; LysoPA(14:0/0:0); NAD; NADH; PG(16:0/16:0); PGP(14:0/i-19:0); Phosphate; Pyrophosphate; Tetradecanoyl-CoA ; Water

Reactions among these elements:
1. Dihydroxyacetone phosphate + NADH => Glycerol 3-phosphate + NAD; enzyme: Glycerol-3-phosphate dehydrogenase [NAD(+)], cytoplasmic (GPD1)
2. Tetradecanoyl-CoA  + Glycerol 3-phosphate => Coenzyme A + LysoPA(14:0/0:0); enzyme: Glycerol-3-phosphate acyltransferase (GPAM), glycerol-3-phosphate acyltransferase

References:
PMID 16678169, PMID 21173190, PMID 22409430, PMID 18238778, PMID 16460752